1798.4 (emmamglass/ProbioticsAndWomensHealth): Drug metabolism - other enzymes
Organism: Mycobacterium triviale
10 reactions and 11 genes.
The model file names no subsystems; reactions are grouped by the subsystem or pathway that their identifiers have in BiGG, VMH, KEGG or MetaCyc, so a group may be only a fragment of its pathway.
The model names genes by KEGG entries, such as mkr:MKOR_34940. These are probably homologs, not this organism's own genes.

1. 6-Methylthiopurine 5'-Monophosphate Ribonucleotide:Diphosphate Phospho-D-Ribosyltransferase, EC 2.4.2.8
   6-Methylmercaptopurine + PRPP ⇌ 6-Methylthioinosine-5'-monophosphate + PPi + H+  (cytosol)
   Genes: mkr:MKOR_34940

2. 6-Thioinosine 5'-Monophosphate:Diphosphate Phospho-D-Ribosyltransferase, EC 2.4.2.8
   Mercaptopurine + PRPP ⇌ 6-Thioinosine 5'-monophosphate + PPi + H+  (cytosol)
   Genes: mkr:MKOR_34940

3. 6-thioinosine 5'-monophosphate:NAD+ oxidoreductase, EC 1.1.1.205
   6-Thioinosine 5'-monophosphate + H2O + NAD ⇌ 6-Thioxanthine 5'-monophosphate + NADH + H+  (cytosol)
   Genes: gvg:HMPREF0421_20943 or mdx:BTO20_15530 or mkr:MKOR_21570 or lch:Lcho_2061 or mkr:MKOR_21560

4. 6-Thioxanthine 5'-Monophosphate:L-Glutamine Amido-Ligase (Amp-Forming), EC 6.3.5.2
   L-Glutamine + 6-Thioxanthine 5'-monophosphate + H2O + ATP ⇌ 6-Thioguanosine monophosphate + L-Glutamate + PPi + AMP + 3 H+  (cytosol)
   Genes: mkr:MKOR_21540

5. 6-Thioguanosine Monophosphate:Diphosphate Phospho-D-Ribosyltransferase, EC 2.4.2.8
   Thioguanine + PRPP ⇌ PPi + H+ + 6-Thioguanosine monophosphate  (cytosol)
   Genes: mkr:MKOR_34940

6. 5'-deoxy-5-fluorouridine:phosphate deoxy-alpha-D-ribosyltransferase, EC 2.4.2.4
   5-FU + 5-Deoxyribose-1-phosphate → Doxifluridine + Phosphate  (cytosol)
   Genes: mkr:MKOR_21080

7. 5'-deoxy-5-fluorocytidine aminohydrolase, EC 3.5.4.5
   5'-Deoxy-5-fluorocytidine + H2O + H+ ⇌ Doxifluridine + NH3  (cytosol)
   Genes: mnv:MNVI_27390 or dau:Daud_2046

8. 5-fluorodeoxyuridine:phosphate deoxy-alpha-D-ribosyltransferase, EC 2.4.2.4
   deoxyribose-1-phosphate + 5-FU → Floxuridine + Phosphate  (cytosol)
   Genes: mkr:MKOR_21080

9. acetyl-CoA:acetylhydrazine N-acetyltransferase, EC 2.3.1.5
   Acetylhydrazine + Acetyl-CoA → Diacetylhydrazine + CoA  (cytosol)
   Genes: mkr:MKOR_28740

10. acetyl-CoA: isoniazid N-acetyltransferase, EC 2.3.1.5
   Isoniazid + Acetyl-CoA → N-Acetylisoniazid + CoA  (cytosol)
   Genes: mkr:MKOR_28740

Genes: mkr:MKOR_21540, gvg:HMPREF0421_20943, mdx:BTO20_15530, mkr:MKOR_21570, lch:Lcho_2061, mkr:MKOR_21560, mkr:MKOR_34940, mkr:MKOR_21080, mnv:MNVI_27390, dau:Daud_2046, mkr:MKOR_28740